Path2Models BMID000000142244: Zeatin biosynthesis
Organism: Bacillus amyloliquefaciens subsp. plantarum UCMB5036
1 reaction and 1 gene.
The model assigns no subsystems; reactions are grouped by the KEGG pathway of their KEGG reaction, so a group may be only a fragment of its pathway. Arrows are two-way because the pipeline did not curate directions.

- Dimethylallyl diphosphate + polynucleotide <=> diphosphate(3-) + tRNA containing 6-isopentenyladenosine in the intracellular. delta2-isopentenyl-diphosphate:tRNA isopentenyltransferase (EC 2.5.1.75, 2.5.1.8), encoded by BAM5036_1657.